Glutathione metabolism in Stenotrophomonas rhizophila PCA13
Subsystem of AGORA 1.03 Stenotrophomonas rhizophila PCA13, a genome-scale metabolic model of Stenotrophomonas rhizophila PCA13. It holds 7 reactions and 11 genes.

- L-3-Cyanoalanine + L-glutamate(1-) + proton ⇌ gamma-Glutamyl-beta-cyanoalanine + Water in the cytosol. (5-Glutamyl)-peptide:amino-acid 5-glutamyltransferase, encoded by g.245260.CDS.423 or g.245260.CDS.2546.
- L-3-Cyanoalanine + L-glutamate(1-) + 2 proton → gamma-Glutamyl-3-aminopropiononitrile + carbon dioxide + Water in the cytosol. (5-Glutamyl)-peptide:amino-acid 5-glutamyltransferase, encoded by g.245260.CDS.2546 or g.245260.CDS.423.
- L-cysteinylglycine + Water → L-cysteine + Glycine in the cytosol. Alanyl Aminopeptidase (Cys-Gly) (EC 3.4.11.1, 3.4.11.2, 3.4.11.23), encoded by (g.245260.CDS.2720 or g.245260.CDS.1688) or g.245260.CDS.3758 or g.245260.CDS.812 or g.245260.CDS.3193 or g.245260.CDS.3417 or g.245260.CDS.3193.
- ATP + L-cysteine + L-glutamate(1-) → ADP + gamma-L-Glutamyl-L-cysteine + proton + hydrogenphosphate in the cytosol. Gamma-Glutamylcysteine Synthetase (EC 6.3.2.2), encoded by g.245260.CDS.326.
- ATP + gamma-L-Glutamyl-L-cysteine + Glycine → ADP + Reduced glutathione + proton + hydrogenphosphate in the cytosol. Glutathione Synthetase (EC 6.3.2.3), encoded by g.245260.CDS.786.
- 2 Reduced glutathione + Nicotinamide adenine dinucleotide phosphate ⇌ Oxidized glutathione + proton + Nicotinamide adenine dinucleotide phosphate - reduced in the cytosol. glutathione disulfide reductase, encoded by g.245260.CDS.1924.
- L-cysteinylglycine + L-glutamate(1-) → Reduced glutathione + Water in the cytosol. Gamma-glutamyltransferase, encoded by g.245260.CDS.2546 or g.245260.CDS.423.